Anaplerotic Reactions in an organism or community that the file does not name
Subsystem of SRR9206022.asm1 (Gibbons-Lab/2021_microbiome_course_data), a genome-scale metabolic model of an organism or community that the file does not name. It holds 5 reactions and 5 genes.
The model file names no subsystems; reactions are grouped by the subsystem or pathway that their identifiers have in BiGG, VMH, KEGG or MetaCyc, so a group may be only a fragment of its pathway.

1. Malic enzyme (NAD), EC 1.1.1.38, 1.1.1.39
   L-Malate + Nicotinamide adenine dinucleotide -> CO2 + Nicotinamide adenine dinucleotide - reduced + Pyruvate  (cytosol)
   Genes: k141_853_93

2. Malic enzyme (NADP), EC 1.1.1.40
   L-Malate + Nicotinamide adenine dinucleotide phosphate -> CO2 + Nicotinamide adenine dinucleotide phosphate - reduced + Pyruvate  (cytosol)
   Genes: k141_853_93

3. Inorganic diphosphatase, EC 3.6.1.1
   H2O + Diphosphate -> H+ + 2 Phosphate  (cytosol)
   Genes: k141_351_16 or k141_686_36 or k141_865_99

4. Inorganic triphosphatase, EC 3.6.1.25
   H2O + Inorganic triphosphate -> H+ + Phosphate + Diphosphate  (cytosol)
   Genes: k141_351_16

5. Phosphoenolpyruvate carboxykinase, EC 4.1.1.49
   ATP + Oxaloacetate -> ADP + CO2 + Phosphoenolpyruvate  (cytosol)
   Genes: k141_655_29